One subsystem of MGYG000309618.gff (ParkinsonLab/ChickenGIT_modeling), a genome-scale metabolic model of an organism or community that the file does not name: 9 reactions and 2 genes.

- ADP + H+ + Phosphoenolpyruvate → ATP + Pyruvate in the cytosol. ATP:pyruvate 2-O-phosphotransferase (EC 2.7.1.40), encoded by MGYG000309618_19_3958_2576.
- H+ + Phosphoenolpyruvate + GDP → Pyruvate + GTP in the cytosol. GTP:pyruvate 2-O-phosphotransferase (EC 2.7.1.40), encoded by MGYG000309618_19_3958_2576.
- H+ + Phosphoenolpyruvate + CDP → Pyruvate + CTP in the cytosol. CTP:pyruvate 2-O-phosphotransferase (EC 2.7.1.40), encoded by MGYG000309618_19_3958_2576.
- H+ + Phosphoenolpyruvate + UDP → Pyruvate + UTP in the cytosol. UTP:pyruvate 2-O-phosphotransferase (EC 2.7.1.40), encoded by MGYG000309618_19_3958_2576.
- H+ + Phosphoenolpyruvate + IDP → Pyruvate + ITP in the cytosol. ITP:pyruvate 2-O-phosphotransferase (EC 2.7.1.40), encoded by MGYG000309618_19_3958_2576.
- H+ + Phosphoenolpyruvate + dADP → Pyruvate + dATP in the cytosol. dATP:pyruvate 2-O-phosphotransferase (EC 2.7.1.40), encoded by MGYG000309618_19_3958_2576.
- 2-Phospho-D-glycerate ⇌ 3-Phosphoglycerate in the cytosol. 2-Phospho-D-glycerate 2,3-phosphomutase (EC 5.4.2.12), encoded by MGYG000309618_1_3116_1731.
- H+ + Phosphoenolpyruvate + dGDP → Pyruvate + dGTP in the cytosol. dGTP:pyruvate 2-O-phosphotransferase (EC 2.7.1.40), encoded by MGYG000309618_19_3958_2576.
- H+ + Phosphoenolpyruvate + NDP → Pyruvate + NTP in the cytosol. NTP:pyruvate O2-phosphotransferase (EC 2.7.1.40), encoded by MGYG000309618_19_3958_2576.

Subsystem: Entner-Doudoroff pathway III (semi-phosphorylative)